Cardiolipin Biosynthesis CL(i-14:0/a-13:0/a-21:0/i-13:0) (SMP0060909, PW061859)

Organism: Homo sapiens
Category: Disease

Description
Cardiolipin (CL) is an important component of the inner mitochondrial membrane where it constitutes about 20% of the total lipid composition. It is essential for the optimal function of numerous enzymes that are involved in mitochondrial energy metabolism. (Wikipedia) Cardiolipin biosynthesis occurs mainly in the mitochondria, but there also exists an alternative synthesis route for CDP-diacylglycerol that takes place in the endoplasmic reticulum. This second route may supplement this pathway. All membrane-localized enzymes are coloured dark green in the image. First, dihydroxyacetone phosphate (or glycerone phosphate) from glycolysis is used by the cytosolic enzyme glycerol-3-phosphate dehydrogenase [NAD(+)] to synthesize sn-glycerol 3-phosphate. Second, the mitochondrial outer membrane enzyme glycerol-3-phosphate acyltransferase esterifies an acyl-group to the sn-1 position of sn-glycerol 3-phosphate to form 1-acyl-sn-glycerol 3-phosphate (lysophosphatidic acid or LPA). Third, the enzyme 1-acyl-sn-glycerol-3-phosphate acyltransferase converts LPA into phosphatidic acid (PA or 1,2-diacyl-sn-glycerol 3-phosphate) by esterifying an acyl-group to the sn-2 position of the glycerol backbone. PA is then transferred to the inner mitochondrial membrane to continue cardiolipin synthesis. Fourth, magnesium-dependent phosphatidate cytidylyltransferase catalyzes the conversion of PA into CDP-diacylglycerol. Fifth, CDP-diacylglycerol--glycerol-3-phosphate 3-phosphatidyltransferase synthesizes phosphatidylglycerophosphate (PGP). Sixth, phosphatidylglycerophosphatase and protein-tyrosine phosphatase dephosphorylates PGP to form phosphatidylglycerol (PG). Last, cardiolipin synthase catalyzes the synthesis of cardiolipin by transferring a phosphatidyl group from a second CDP-diacylglycerol to PG. It requires a divalent metal cation cofactor. Newly synthesized cardiolipins undergo remodeling, a process carried out by the enzyme tafazzin. A mutated tafazzin gene disrupts this post-synthetic remodeling and causes Barth syndrome (BTHS), an X-linked human disease (PMID: 16973164). BTHS patients seem to lack acyl specificity and consequently, many potential cardiolipin species can exist (PMID: 16226238).

Proteins
Phosphatidate cytidylyltransferase 2 (CDS2, O95674); Cardiolipin synthase (CRLS1, Q9UJA2); CDP-diacylglycerol--glycerol-3-phosphate 3-phosphatidyltransferase, mitochondrial (PGS1, Q32NB8); Glycerol-3-phosphate acyltransferase 1, mitochondrial (GPAM, Q9HCL2); Glycerol-3-phosphate dehydrogenase [NAD(+)], cytoplasmic (GPD1, P21695); Phosphatidylglycerophosphatase and protein-tyrosine phosphatase 1 (PTPMT1, Q8WUK0); 1-acyl-sn-glycerol-3-phosphate acyltransferase epsilon (AGPAT5, Q9NUQ2)

Metabolites
Anteisotridecanoyl-CoA; CDP-DG(a-21:0/i-13:0); CDP-DG(i-14:0/a-13:0); CL(i-14:0/a-13:0/a-21:0/i-13:0); Coenzyme A; Cytidine monophosphate; Cytidine triphosphate; Dihydroxyacetone phosphate; Glycerol 3-phosphate; Hydrogen Ion; Isotetradecanoyl-CoA; LPA(i-14:0/0:0); NAD; NADH; PA(i-14:0/a-13:0); PG(i-14:0/a-13:0); PGP(i-14:0/a-13:0); Phosphate; Pyrophosphate; Water

Reactions
1. NADH + Dihydroxyacetone phosphate + Hydrogen Ion => NAD + Glycerol 3-phosphate; catalyst: Glycerol-3-phosphate dehydrogenase [NAD(+)], cytoplasmic (GPD1)
2. Isotetradecanoyl-CoA + Glycerol 3-phosphate => Coenzyme A + LPA(i-14:0/0:0); catalyst: Glycerol-3-phosphate acyltransferase 1, mitochondrial (GPAM)
3. LPA(i-14:0/0:0) + Anteisotridecanoyl-CoA => Coenzyme A + PA(i-14:0/a-13:0); catalyst: 1-acyl-sn-glycerol-3-phosphate acyltransferase epsilon (AGPAT5)
4. Cytidine triphosphate + PA(i-14:0/a-13:0) => CDP-DG(i-14:0/a-13:0) + Pyrophosphate; catalyst: Phosphatidate cytidylyltransferase 2 (CDS2); EC 2.7.7.41
5. CDP-DG(i-14:0/a-13:0) + Glycerol 3-phosphate => Cytidine monophosphate + PGP(i-14:0/a-13:0); catalyst: CDP-diacylglycerol--glycerol-3-phosphate 3-phosphatidyltransferase, mitochondrial (PGS1); EC 2.7.8.5
6. Water + PGP(i-14:0/a-13:0) => PG(i-14:0/a-13:0) + Phosphate; catalyst: Phosphatidylglycerophosphatase and protein-tyrosine phosphatase 1 (PTPMT1)
7. CDP-DG(a-21:0/i-13:0) + PG(i-14:0/a-13:0) => Cytidine monophosphate + CL(i-14:0/a-13:0/a-21:0/i-13:0); catalyst: Cardiolipin synthase (CRLS1)

Linked pathways
Glycolysis via Dihydroxyacetone phosphate

References
PMID 16678169, PMID 21173190, PMID 22409430, PMID 18238778, PMID 16460752, PMID 24549054, PMID 7772607, PMID 14702039, PMID 17974005